threo-tetrahydrobiopterin biosynthesis in an organism or community that the file does not name
Subsystem of GCA_002925905.1 (dienerlab/2026_strain_course), a genome-scale metabolic model of an organism or community that the file does not name. It holds 6 reactions and 2 genes.

1. GTP 7,8-8,9-dihydrolase (rxn00299_c0), EC 3.5.4.16
   H2O + GTP -> 2 H+ + Formate + 7,8-Dihydroneopterin 3'-triphosphate  (cytosol)
   Genes: PRDB01000009_1_194

2. formamidopyrimidine nucleoside triphosphate amidohydrolase (rxn03419_c0), EC 3.5.4.16
   H2O + Formamidopyrimidine nucleoside triphosphate <-> H+ + Formate + 2,5-Diaminopyrimidine nucleoside triphosphate  (cytosol)
   Genes: PRDB01000009_1_194

3. 2,5-Diaminopyrimidine nucleoside triphosphate mutase (rxn03421_c0), EC 3.5.4.16
   2,5-Diaminopyrimidine nucleoside triphosphate <-> 2,5-Diamino-6-(5'-triphosphoryl-3',4'-trihydroxy-2'-oxopentyl)- amino-4-oxopyrimidine  (cytosol)
   Genes: PRDB01000009_1_194

4. 2-Amino-4-hydroxy-6-(erythro-1,2,3-trihydroxypropyl) dihydropteridine triphosphate hydrolase (rxn03174_c0), EC 3.5.4.16
   2,5-Diamino-6-(5'-triphosphoryl-3',4'-trihydroxy-2'-oxopentyl)- amino-4-oxopyrimidine -> H2O + 7,8-Dihydroneopterin 3'-triphosphate  (cytosol)
   Genes: PRDB01000009_1_194

5. 2-amino-4-hydroxy-6-(erythro-1,2,3-trihydroxypropyl) dihydropteridine triphosphate lyase (rxn02986_c0), EC 4.2.3.12
   7,8-Dihydroneopterin 3'-triphosphate <-> Triphosphate + 6-Pyruvoyltetrahydropterin  (cytosol)
   Genes: PRDB01000020_1_39

6. GTP 8,9-hydrolase (rxn00302_c0), EC 3.5.4.16
   H2O + GTP -> H+ + Formamidopyrimidine nucleoside triphosphate  (cytosol)
   Genes: PRDB01000009_1_194